One subsystem of E. coli iJR904 (bioasp/meneco-pp), a genome-scale metabolic model of an organism or community that the file does not name: 11 reactions.
The model file names no subsystems; reactions are grouped by the subsystem or pathway that their identifiers have in BiGG, VMH, KEGG or MetaCyc, so a group may be only a fragment of its pathway.

1. 3-isopropylmalate dehydrogenase, EC 1.1.1.85
   3-Carboxy-2-hydroxy-4-methylpentanoate + NAD+ -> H+ + 3-Carboxy-4-methyl-2-oxopentanoate + NADH  (cytosol)

2. 2-Oxo-4-methyl-3-carboxypentanoate decarboxylation, EC 1.1.1.85
   3-Carboxy-4-methyl-2-oxopentanoate + H+ -> CO2 + 4-Methyl-2-oxopentanoate  (cytosol)

3. Leucine transaminase (irreversible), EC 2.6.1.42, 2.6.1.6, 2.6.1.67
   4-Methyl-2-oxopentanoate + glu-L -> leu-L + 2-Oxoglutarate  (cytosol)

4. Isoleucine transaminase, EC 2.6.1.42
   2-Oxoglutarate + ile-L <-> glu-L + (S)-3-Methyl-2-oxopentanoate  (cytosol)

5. Valine transaminase, EC 2.6.1.42, 2.6.1.6
   2-Oxoglutarate + val-L <-> glu-L + 3-Methyl-2-oxobutanoate  (cytosol)

6. 3-isopropylmalate dehydratase, EC 4.2.1.33
   3-Carboxy-2-hydroxy-4-methylpentanoate <-> 2-Isopropylmaleate + H2O  (cytosol)

7. 2-isopropylmalate hydratase, EC 4.2.1.33
   2-Isopropylmaleate + H2O <-> 3-Carboxy-3-hydroxy-4-methylpentanoate  (cytosol)

8. L-threonine deaminase, EC 4.3.1.19
   thr-L -> Ammonium + 2-Oxobutanoate  (cytosol)

9. 2-aceto-2-hydroxybutanoate synthase, EC 2.2.1.6
   2-Oxobutanoate + H+ + Pyruvate -> CO2 + (S)-2-Aceto-2-hydroxybutanoate  (cytosol)

10. Ketol-acid reductoisomerase (2-Acetolactate), EC 1.1.1.86
   (S)-2-Aceto-2-hydroxybutanoate + H+ + NADPH <-> NADP+ + (R)-2,3-Dihydroxy-3-methylpentanoate  (cytosol)

11. Dihydroxy-acid dehydratase (2,3-dihydroxy-3-methylpentanoate), EC 4.2.1.9
   (R)-2,3-Dihydroxy-3-methylpentanoate -> H2O + (S)-3-Methyl-2-oxopentanoate  (cytosol)

Subsystem: Valine, leucine, and isoleucine metabolism